Biosynthesis of siderophore group nonribosomal peptides in Dickeya dadantii (strain Ech703)
Subsystem of Path2Models BMID000000141100, a genome-scale metabolic model of Dickeya dadantii (strain Ech703). It holds 3 reactions and 12 genes.
The model assigns no subsystems; reactions are grouped by the KEGG pathway of their KEGG reaction, so a group may be only a fragment of its pathway. Arrows are two-way because the pipeline did not curate directions.

- chorismate(2-) <-> isochorismate(2-) in the intracellular. chorismate hydroxymutase (EC 5.4.4.2, 5.4.99.6), encoded by Dd703_1044 or Dd703_1490 or MetaCyc_GHJU_1068_MONOMER or MetaCyc_GHJU_1525_MONOMER.
- H2O + isochorismate(2-) <-> 2,3-dihydroxy-2,3-dihydrobenzoate + pyruvate in the intracellular. Isochorismate pyruvate-hydrolase (EC 3.3.2.1), encoded by Dd703_1488 or Dd703_3075 or MetaCyc_GHJU_1523_MONOMER or MetaCyc_GHJU_3137_MONOMER.
- H(+) + NADH(2-) + 2,3-dihydroxybenzoate <-> 2,3-dihydroxy-2,3-dihydrobenzoate + NAD(+) in the intracellular. 2,3-dihydro-2,3-dihydroxybenzoate:NAD+ oxidoreductase (EC 1.3.1.28), encoded by Dd703_1487 or Dd703_3076 or MetaCyc_GHJU_1522_MONOMER or MetaCyc_GHJU_3138_MONOMER.

Genes: Dd703_1044, Dd703_1490, MetaCyc_GHJU_1068_MONOMER, MetaCyc_GHJU_1525_MONOMER, Dd703_1487, Dd703_3076, MetaCyc_GHJU_1522_MONOMER, MetaCyc_GHJU_3138_MONOMER, Dd703_1488, Dd703_3075, MetaCyc_GHJU_1523_MONOMER, MetaCyc_GHJU_3137_MONOMER